Lysine biosynthesis in Gardnerella greenwoodii 101
Subsystem of 904144.3 (emmamglass/bacterialvaginosis_interactions), a genome-scale metabolic model of Gardnerella greenwoodii 101. It holds 4 reactions and 8 genes.
The model file names no subsystems; reactions are grouped by the subsystem or pathway that their identifiers have in BiGG, VMH, KEGG or MetaCyc, so a group may be only a fragment of its pathway.
The model names genes by KEGG entries, such as stv:V470_09210. These are probably homologs, not this organism's own genes.

- N-Succinyl-L-2,6-diaminopimelate + H2O <=> Succinate + LL-2,6-Diaminopimelate in the cytosol. N-Succinyl-LL-2,6-diaminoheptanedioate amidohydrolase (EC 3.5.1.18), encoded by stv:V470_09210.
- meso-2,6-Diaminopimelate + ATP + UDP-N-acetylmuramoyl-L-alanyl-D-glutamate => UDP-N-acetylmuramoyl-L-alanyl-D-gamma-glutamyl-meso-2-6-diaminopimelate + ADP + Phosphate + H+ in the cytosol. Udp-N-Acetylmuramoyl-L-Alanyl-D-Glutamate:(L)-Meso-2,6-Diaminoheptanedioate Gamma-Ligase (Adp-Forming) (EC 6.3.2.13), encoded by mfi:DSM1535_2423 or pacd:EGX94_09825 or blo:BL1356 or smur:BWP33_05770.
- ATP + Ala-Ala + UDP-N-acetylmuramoyl-L-alanyl-D-gamma-glutamyl-meso-2-6-diaminopimelate <=> ADP + Phosphate + H+ + UDP-N-acetylmuramoyl-L-alanyl-D-glutamyl-6-carboxy-L-lysyl-D-alanyl- D-alanine in the cytosol. UDP-N-acetylmuramoyl-L-alanyl-D-glutamyl-meso-2,6-diaminopimeloyl-D-alanyl-D-alanine synthetase (EC 6.3.2.10, 6.3.2.15), encoded by gva:HMPREF0424_1105 or slac:SKTS_14590.
- N-acetyl-LL-2,6-diaminopimelate + 2-Oxoglutarate <=> L-2-Acetamido-6-oxopimelate + L-Glutamate in the cytosol. Acetyl-L,L-diaminopimelate aminotransferase (EC 2.6.1.-), encoded by sale:EPH95_01990.

Genes: stv:V470_09210, mfi:DSM1535_2423, pacd:EGX94_09825, blo:BL1356, smur:BWP33_05770, sale:EPH95_01990, gva:HMPREF0424_1105, slac:SKTS_14590